Glycerophospholipid metabolism - Corynebacterium diphtheriae HC02
KEGG pathway cde00564
Organism: Corynebacterium diphtheriae HC02 (Prokaryotes > Bacteria > Actinomycetota > Corynebacterium)
Genes are placed on KEGG's reference pathway by orthology. The organism may not use every step.
Class: Metabolism > Lipid metabolism

## Reactions
- Phosphatidate => CDP-diacylglycerol. CTP + Phosphatidate <=> Diphosphate + CDP-diacylglycerol (R01799, EC 2.7.7.41). Catalysed by phosphatidate cytidylyltransferase: cdsA (CDHC02_1401).
- sn-Glycero-3-phosphocholine => sn-Glycerol 3-phosphate + Choline. sn-Glycero-3-phosphocholine + H2O <=> Choline + sn-Glycerol 3-phosphate (R01030, EC 3.1.4.46). Catalysed by glycerophosphoryl diester phosphodiesterase: glpQ (CDHC02_2115).
- sn-Glycerol 3-phosphate <=> Glycerone phosphate. sn-Glycerol 3-phosphate + NAD+ <=> Glycerone phosphate + NADH + H+ (R00842, EC 1.1.1.94). Catalysed by glycerol-3-phosphate dehydrogenase (NAD(P)+): gpsA (CDHC02_1040).
- 1-Acyl-sn-glycerol 3-phosphate => Phosphatidate. Phosphatidate + CoA <=> 1-Acyl-sn-glycerol 3-phosphate + Acyl-CoA (R02241, EC 2.3.1.51). Catalysed by 1-acyl-sn-glycerol-3-phosphate acyltransferase: plsC (CDHC02_1503).
- sn-Glycerol 3-phosphate <=> Glycerone phosphate. sn-Glycerol 3-phosphate + NADP+ <=> Glycerone phosphate + NADPH + H+ (R00844, EC 1.1.1.94). Catalysed by glycerol-3-phosphate dehydrogenase (NAD(P)+): gpsA.
- sn-Glycerol 3-phosphate <=> Glycerone phosphate. sn-Glycerol 3-phosphate + FAD <=> Glycerone phosphate + FADH2 (R00848, EC 1.1.5.3). Catalysed by glycerol-3-phosphate dehydrogenase: CDHC02_2098.
- sn-Glycero-3-phosphoethanolamine => Ethanolamine + sn-Glycerol 3-phosphate. sn-Glycero-3-phosphoethanolamine + H2O <=> Ethanolamine + sn-Glycerol 3-phosphate (R01470, EC 3.1.4.46). Catalysed by glycerophosphoryl diester phosphodiesterase: glpQ.
- CDP-diacylglycerol => Phosphatidylglycerophosphate. CDP-diacylglycerol + sn-Glycerol 3-phosphate <=> CMP + Phosphatidylglycerophosphate (R01801, EC 2.7.8.5). Catalysed by CDP-diacylglycerol---glycerol-3-phosphate 3-phosphatidyltransferase: pgsA2 (CDHC02_1356).
- Phosphatidylglycerol => Cardiolipin. 2 Phosphatidylglycerol <=> Cardiolipin + Glycerol (R07390, EC 2.7.8.-). Catalysed by cardiolipin synthase A/B: cls (CDHC02_1950).
